# Cardiolipin Biosynthesis CL(18:4(6Z,9Z,12Z,15Z)/18:0/20:2(11Z,14Z)/16:1(9Z)) (SMP0219534)

Organism: Homo sapiens
Category: Metabolite Pathway / Metabolic

## Description
Cardiolipin (CL) is an important component of the inner mitochondrial membrane where it constitutes about 20% of the total lipid composition. It is essential for the optimal function of numerous enzymes that are involved in mitochondrial energy metabolism (Wikipedia). Cardiolipin biosynthesis occurs mainly in the mitochondria, but there also exists an alternative synthesis route for CDP-diacylglycerol that takes place in the endoplasmic reticulum. This second route may supplement this pathway. All membrane-localized enzymes are coloured dark green in the image. First, dihydroxyacetone phosphate (or glycerone phosphate) from glycolysis is used by the cytosolic enzyme glycerol-3-phosphate dehydrogenase [NAD(+)] to synthesize sn-glycerol 3-phosphate. Second, the mitochondrial outer membrane enzyme glycerol-3-phosphate acyltransferase esterifies an acyl-group to the sn-1 position of sn-glycerol 3-phosphate to form 1-acyl-sn-glycerol 3-phosphate (lysophosphatidic acid or LPA). Third, the enzyme 1-acyl-sn-glycerol-3-phosphate acyltransferase converts LPA into phosphatidic acid (PA or 1,2-diacyl-sn-glycerol 3-phosphate) by esterifying an acyl-group to the sn-2 position of the glycerol backbone. PA is then transferred to the inner mitochondrial membrane to continue cardiolipin synthesis. Fourth, magnesium-dependent phosphatidate cytidylyltransferase catalyzes the conversion of PA into CDP-diacylglycerol. Fifth, CDP-diacylglycerol--glycerol-3-phosphate 3-phosphatidyltransferase synthesizes phosphatidylglycerophosphate (PGP). Sixth, phosphatidylglycerophosphatase and protein-tyrosine phosphatase dephosphorylates PGP to form phosphatidylglycerol (PG). Last, cardiolipin synthase catalyzes the synthesis of cardiolipin by transferring a phosphatidyl group from a second CDP-diacylglycerol to PG. It requires a divalent metal cation cofactor.

## Reactions among these elements
1. Dihydroxyacetone phosphate + NADH => Glycerol 3-phosphate + NAD; enzyme: Glycerol-3-phosphate dehydrogenase [NAD(+)], cytoplasmic (GPD1)
2. Stearidonoyl-CoA + Glycerol 3-phosphate => Coenzyme A + LysoPA(18:4(6Z,9Z,12Z,15Z)/0:0); enzyme: Glycerol-3-phosphate acyltransferase (GPAM)

## Proteins
Glycerol-3-phosphate dehydrogenase [NAD(+)], cytoplasmic (GPD1, P21695); 1-Acyl-sn-glycerol-3-phosphate acyltransferase epsilon (AGPAT5, Q9NUQ2); Phosphatidate cytidylyltransferase 2 (CDS2, O95674); CDP-diacylglycerol--glycerol-3-phosphate 3-phosphatidyltransferase, mitochondrial (PGS1, Q32NB8); Phosphatidylglycerophosphatase and protein-tyrosine phosphatase 1 (PTPMT1, Q8WUK0); Cardiolipin synthase (CRLS1, Q9UJA2); Glycerol-3-phosphate acyltransferase

## Genes in the diagram
GPAM

## Metabolites
Coenzyme A; Cytidine monophosphate; Cytidine triphosphate; Dihydroxyacetone phosphate; Glycerol 3-phosphate; Hydrogen Ion; LysoPA(18:4(6Z,9Z,12Z,15Z)/0:0); NAD; NADH; PA(18:4(6Z,9Z,12Z,15Z)/18:0); PG(16:0/16:0); Phosphate; Pyrophosphate; Stearidonoyl-CoA; Stearoyl-CoA; Water

## References
PMID 16678169, PMID 21173190, PMID 22409430, PMID 18238778, PMID 24549054, PMID 7772607, PMID 14702039, PMID 17974005